One subsystem of Path2Models BMID000000141211, a genome-scale metabolic model of Staphylococcus lugdunensis (strain HKU09-01): 21 reactions and 33 genes.
The model assigns no subsystems; reactions are grouped by the KEGG pathway of their KEGG reaction, so a group may be only a fragment of its pathway. Arrows are two-way because the pipeline did not curate directions.

1. D-fructose-1,6-bisphosphate D-glyceraldehyde-3-phosphate-lyase (glycerone-phosphate-forming), EC 4.1.2.13
   D-fructofuranose 1,6-bisphosphate(4-) ⇌ D-glyceraldehyde 3-phosphate + glycerone phosphate  (intracellular)
   Genes: SLGD_00388 or SLGD_00899 or MetaCyc_GHG4_388_MONOMER or MetaCyc_GHG4_898_MONOMER

2. D-glyceraldehyde-3-phosphate:NAD+ oxidoreductase (phosphorylating), EC 1.2.1.12, 1.2.1.13, 1.2.1.59
   H(+) + NADH(2-) + 3-phosphonato-D-glyceroyl phosphate(4-) ⇌ D-glyceraldehyde 3-phosphate + NAD(+) + phosphate  (intracellular)
   Genes: SLGD_01241 or SLGD_02054 or MetaCyc_GHG4_2053_MONOMER

3. D-glyceraldehyde-3-phosphate aldose-ketose-isomerase, EC 5.3.1.1
   glycerone phosphate ⇌ D-glyceraldehyde 3-phosphate  (intracellular)
   Genes: SLGD_02052 or MetaCyc_GHG4_2051_MONOMER

4. Sedoheptulose-7-phosphate:D-glyceraldehyde-3-phosphate glycolaldehyde transferase, EC 2.2.1.1
   sedoheptulose 7-phosphate(2-) + D-glyceraldehyde 3-phosphate ⇌ D-xylulose 5-phosphate(2-) + D-ribose 5-phosphate  (intracellular)
   Genes: SLGD_01556 or MetaCyc_GHG4_1553_MONOMER

5. D-ribose-5-phosphate aldose-ketose-isomerase, EC 5.3.1.20, 5.3.1.6
   D-ribulose 5-phosphate(2-) ⇌ D-ribose 5-phosphate  (intracellular)
   Genes: SLGD_00698 or MetaCyc_GHG4_698_MONOMER

6. D-Ribulose-5-phosphate 3-epimerase, EC 5.1.3.1
   D-xylulose 5-phosphate(2-) ⇌ D-ribulose 5-phosphate(2-)  (intracellular)
   Genes: SLGD_01684 or MetaCyc_GHG4_1681_MONOMER

7. D-Fructose 6-phosphate:D-glyceraldehyde-3-phosphate glycolaldehyde transferase, EC 2.2.1.1
   D-xylulose 5-phosphate(2-) + D-erythrose 4-phosphate(2-) ⇌ D-glyceraldehyde 3-phosphate + beta-D-fructofuranose 6-phosphate(2-)  (intracellular)
   Genes: SLGD_01556 or MetaCyc_GHG4_1553_MONOMER

8. D-glyceraldehyde-3-phosphate:NADP+ oxidoreductase (phosphorylating), EC 1.2.1.13, 1.2.1.59
   H(+) + 3-phosphonato-D-glyceroyl phosphate(4-) + NADPH ⇌ NADP(+) + D-glyceraldehyde 3-phosphate + phosphate  (intracellular)
   Genes: SLGD_01241 or SLGD_02054 or MetaCyc_GHG4_1238_MONOMER

9. D-Xylulose 5-phosphate D-glyceraldehyde-3-phosphate-lyase (adding phosphate; acetyl-phosphate-forming), EC 4.1.2.22, 4.1.2.9
   H2O + acetyl phosphate(2-) + D-glyceraldehyde 3-phosphate ⇌ D-xylulose 5-phosphate(2-) + phosphate  (intracellular)

10. (S)-malate:NADP+ oxidoreductase, EC 1.1.1.299, 1.1.1.82
   H(+) + oxaloacetate + NADPH ⇌ NADP(+) + (S)-malate  (intracellular)
   Genes: SLGD_02139

11. (S)-malate:NAD+ oxidoreductase, EC 1.1.1.299, 1.1.1.37, 1.1.1.38
   H(+) + NADH(2-) + oxaloacetate ⇌ NAD(+) + (S)-malate  (intracellular)
   Genes: SLGD_02139 or MetaCyc_GHG4_2138_MONOMER

12. (S)-malate:NAD+ oxidoreductase (decarboxylating), EC 1.1.1.38, 1.1.1.39, 1.1.1.40, 4.1.1.3
   NAD(+) + (S)-malate ⇌ NADH(2-) + CO(2) + pyruvate  (intracellular)
   Genes: SLGD_01228 or MetaCyc_GHG4_1225_MONOMER

13. ATP:oxaloacetate carboxy-lyase (transphosphorylating;phosphoenolpyruvate-forming), EC 4.1.1.49
   CO(2) + ADP + phosphoenolpyruvate ⇌ ATP + oxaloacetate  (intracellular)
   Genes: SLGD_01148 or MetaCyc_GHG4_1145_MONOMER

14. phosphate:oxaloacetate carboxy-lyase (adding phosphate;phosphoenolpyruvate-forming), EC 4.1.1.31
   H(+) + oxaloacetate + phosphate ⇌ CO(2) + H2O + phosphoenolpyruvate  (intracellular)
   Genes: SLGD_01148

15. (S)-Malate:NADP+ oxidoreductase(oxaloacetate-decarboxylating), EC 1.1.1.38, 1.1.1.39, 1.1.1.40, 4.1.1.3
   CO(2) + pyruvate + NADPH ⇌ NADP(+) + (S)-malate  (intracellular)
   Genes: MetaCyc_GHG4_1225_MONOMER

16. ATP:pyruvate,phosphate phosphotransferase, EC 2.7.9.1
   pyruvate + ATP + phosphate ⇌ H(+) + diphosphate(3-) + AMP + phosphoenolpyruvate  (intracellular)
   Genes: SLGD_00377 or MetaCyc_GHG4_377_MONOMER

17. L-Aspartate:2-oxoglutarate aminotransferase, EC 2.6.1.1
   oxaloacetate + L-glutamate ⇌ 2-oxoglutarate + L-aspartate(1-)  (intracellular)
   Genes: MetaCyc_GHG4_991_MONOMER

18. L-Alanine:2-oxoglutarate aminotransferase, EC 2.6.1.2
   pyruvate + L-glutamate ⇌ 2-oxoglutarate + L-alanine zwitterion  (intracellular)
   Genes: SLGD_01221 or SLGD_02329 or MetaCyc_GHG4_427_MONOMER

19. D-Fructose-1,6-bisphosphate 1-phosphohydrolase, EC 3.1.3.11
   H2O + D-fructofuranose 1,6-bisphosphate(4-) ⇌ beta-D-fructofuranose 6-phosphate(2-) + phosphate  (intracellular)
   Genes: SLGD_00492 or SLGD_01231 or MetaCyc_GHG4_492_MONOMER

20. Sedoheptulose 1,7-bisphosphate D-glyceraldehyde-3-phosphate-lyase, EC 4.1.2.-, 4.1.2.13
   D-erythrose 4-phosphate(2-) + glycerone phosphate ⇌ sedoheptulose 1,7-bisphosphate(4-)  (intracellular)
   Genes: SLGD_00388 or SLGD_00899

21. ATP:3-phospho-D-glycerate 1-phosphotransferase, EC 2.7.2.3
   3-phosphonato-D-glyceroyl phosphate(4-) + ADP ⇌ 3-phospho-D-glycerate + ATP  (intracellular)
   Genes: SLGD_02053 or MetaCyc_GHG4_2052_MONOMER

Genes: SLGD_00388, SLGD_00899, MetaCyc_GHG4_388_MONOMER, MetaCyc_GHG4_898_MONOMER, SLGD_01241, SLGD_02054, MetaCyc_GHG4_2053_MONOMER, SLGD_02052, MetaCyc_GHG4_2051_MONOMER, SLGD_00492, SLGD_01231, MetaCyc_GHG4_492_MONOMER, SLGD_02053, MetaCyc_GHG4_2052_MONOMER, SLGD_01148, MetaCyc_GHG4_1145_MONOMER, SLGD_02139, MetaCyc_GHG4_2138_MONOMER, SLGD_01556, MetaCyc_GHG4_1553_MONOMER, SLGD_00698, MetaCyc_GHG4_698_MONOMER, SLGD_01684, MetaCyc_GHG4_1681_MONOMER, SLGD_00377, MetaCyc_GHG4_377_MONOMER, SLGD_01228, MetaCyc_GHG4_1225_MONOMER, MetaCyc_GHG4_1238_MONOMER, SLGD_01221, SLGD_02329, MetaCyc_GHG4_427_MONOMER, MetaCyc_GHG4_991_MONOMER

Subsystem: Carbon fixation in photosynthetic organisms